A KEGG organism pathway
Organism: Borreliella burgdorferi B31 (Prokaryotes > Bacteria > Spirochaetota > Borreliella)
Projected from a reference pathway through KEGG orthologs, so not all of it need apply to this organism.

Reaction sequence 1:
(1) UMP <=> UDP. ATP + UMP <=> ADP + UDP (R00158, EC 2.7.4.22). Catalysed by uridylate kinase: BB_0571.
(2) UDP <=> UTP. ATP + UDP <=> ADP + UTP (R00156, EC 2.7.4.6). Catalysed by nucleoside-diphosphate kinase: BB_0463.
(3) UTP => CTP. ATP + UTP + Ammonia <=> ADP + Orthophosphate + CTP (R00571, EC 6.3.4.2). Catalysed by CTP synthase: pyrG (BB_0575). Alternatively: ATP + UTP + L-Glutamine + H2O <=> ADP + Orthophosphate + CTP + L-Glutamate (R00573, EC 6.3.4.2). Catalysed by CTP synthase: pyrG.
(4) CTP <=> CDP. ATP + CDP <=> ADP + CTP (R00570, EC 2.7.4.6). Catalysed by nucleoside-diphosphate kinase: BB_0463.

Further reactions:
* dUDP <=> dUTP. ATP + dUDP <=> ADP + dUTP (R02331, EC 2.7.4.6). Catalysed by nucleoside-diphosphate kinase: BB_0463.
* dTMP => dTDP. ATP + dTMP <=> ADP + dTDP (R02094, EC 2.7.4.9). Catalysed by dTMP kinase: tmk (BB_0793).
* dTDP <=> dTTP. ATP + dTDP <=> ADP + dTTP (R02093, EC 2.7.4.6). Catalysed by nucleoside-diphosphate kinase: BB_0463.
* Uridine => UMP. ATP + Uridine <=> ADP + UMP (R00964, EC 2.7.1.48). Catalysed by uridine kinase: udk (BB_0015).
* Uridine => UMP. UTP + Uridine <=> UDP + UMP (R00967). Catalysed by uridine kinase: udk.
* Uridine => UMP. GTP + Uridine <=> GDP + UMP (R00968, EC 2.7.1.48). Catalysed by uridine kinase: udk.
* Uridine => UMP. ITP + Uridine <=> IDP + UMP (R00970). Catalysed by uridine kinase: udk.
* Uridine => UMP. dGTP + Uridine <=> dGDP + UMP (R01880). Catalysed by uridine kinase: udk.
* Uridine => UMP. dTTP + Uridine <=> dTDP + UMP (R02097). Catalysed by uridine kinase: udk.
* Uridine => UMP. dCTP + Uridine <=> dCDP + UMP (R02327). Catalysed by uridine kinase: udk.
* Uridine => UMP. dUTP + Uridine <=> dUDP + UMP (R02332). Catalysed by uridine kinase: udk.
* dUMP => dUDP. ATP + dUMP <=> ADP + dUDP (R02098, EC 2.7.4.9). Catalysed by dTMP kinase: tmk.
* Deoxyuridine => dUMP. ATP + Deoxyuridine <=> ADP + dUMP (R02099, EC 2.7.1.21). Catalysed by thymidine kinase: BB_0791.
* Thymidine => dTMP. ATP + Thymidine <=> ADP + dTMP (R01567, EC 2.7.1.21). Catalysed by thymidine kinase: BB_0791.
* Cytidine => CMP. ATP + Cytidine <=> ADP + CMP (R00513, EC 2.7.1.48). Catalysed by uridine kinase: udk.
* Cytidine => CMP. UTP + Cytidine <=> UDP + CMP (R00516). Catalysed by uridine kinase: udk.
* CMP <=> CDP. ATP + CMP <=> ADP + CDP (R00512, EC 2.7.4.25). Catalysed by CMP/dCMP kinase: cmk (BB_0128), BB_0819.
* dCDP <=> dCTP. ATP + dCDP <=> ADP + dCTP (R02326, EC 2.7.4.6). Catalysed by nucleoside-diphosphate kinase: BB_0463.
* dCMP <=> dCDP. ATP + dCMP <=> ADP + dCDP (R01665, EC 2.7.4.25). Catalysed by CMP/dCMP kinase: cmk, BB_0819.
* 2'-Deoxy-5-hydroxymethylcytidine-5'-diphosphate => 2'-Deoxy-5-hydroxymethylcytidine-5'-triphosphate. 2'-Deoxy-5-hydroxymethylcytidine-5'-diphosphate + ATP <=> 2'-Deoxy-5-hydroxymethylcytidine-5'-triphosphate + ADP (R00139, EC 2.7.4.6). Catalysed by nucleoside-diphosphate kinase: BB_0463.
* Deoxycytidine => Deoxyuridine. Deoxycytidine + H2O <=> Deoxyuridine + Ammonia (R02485, EC 3.5.4.5). Catalysed by cytidine deaminase: cdd (BB_0618).
* Cytidine => CMP. GTP + Cytidine <=> GDP + CMP (R00517, EC 2.7.1.48). Catalysed by uridine kinase: udk.
* Cytidine => CMP. dATP + Cytidine <=> dADP + CMP (R01548). Catalysed by uridine kinase: udk.
* Cytidine => Uridine. Cytidine + H2O <=> Uridine + Ammonia (R01878, EC 3.5.4.5). Catalysed by cytidine deaminase: cdd.
* Cytidine => CMP. dGTP + Cytidine <=> dGDP + CMP (R02091). Catalysed by uridine kinase: udk.
* Cytidine => CMP. dCTP + Cytidine <=> dCDP + CMP (R02371). Catalysed by uridine kinase: udk.
* Cytidine => CMP. dUTP + Cytidine <=> dUDP + CMP (R02372). Catalysed by uridine kinase: udk.
* 2',3'-Cyclic UMP => 3'-UMP. 2',3'-Cyclic UMP + H2O <=> 3'-UMP (R03538, EC 3.1.4.16). Catalysed by 2',3'-cyclic-nucleotide 2'-phosphodiesterase: BB_0505.
* 2',3'-Cyclic CMP => 3'-CMP. 2',3'-Cyclic CMP + H2O <=> 3'-CMP (R03929, EC 3.1.4.16). Catalysed by 2',3'-cyclic-nucleotide 2'-phosphodiesterase: BB_0505.

The pathway described above: Pyrimidine metabolism - Borreliella burgdorferi B31
KEGG pathway bbu00240
Class: Metabolism > Nucleotide metabolism

Modules complete in this genome:
* Pyrimidine ribonucleotide biosynthesis, UMP => UDP/UTP,CDP/CTP (M00052)
